Valine, leucine and isoleucine degradation in an organism or community that the file does not name
Subsystem of P3_G12 (Mvgnu/glyclact), a genome-scale metabolic model of an organism or community that the file does not name. It holds 10 reactions and 18 genes.
The model file names no subsystems; reactions are grouped by the subsystem or pathway that their identifiers have in BiGG, VMH, KEGG or MetaCyc, so a group may be only a fragment of its pathway.

reaction | equation | compartment | EC | gene rule | PMID
3-hydroxyacyl-CoA dehydratase (3-hydroxyisobutyryl-CoA) (mitochondria) | 2-Methylprop-2-enoyl-CoA + H2O -> (S)-3-Hydroxyisobutyryl-CoA | cytosol | 4.2.1.17 | LHLLFIHP_00111 or LHLLFIHP_00121 or LHLLFIHP_01825 or LHLLFIHP_01982 | -
2 Methylprop 2 enoyl CoA  2 Methylbut 2 enoyl CoA | Trans-2-Methylbut-2-enoyl-CoA + H2O -> (S)-3-Hydroxy-2-methylbutyryl-CoA | cytosol | 4.2.1.17 | LHLLFIHP_00111 or LHLLFIHP_00121 or LHLLFIHP_01825 or LHLLFIHP_01982 or LHLLFIHP_03240 | -
3 hydroxyacyl CoA dehydrogenase  2 Methylacetoacetyl CoA | (S)-3-Hydroxy-2-methylbutyryl-CoA + NAD+ <-> 2-Methyl-3-acetoacetyl-CoA + H+ + NADH | cytosol | 1.1.1.178, 1.1.1.35 | LHLLFIHP_00183 or LHLLFIHP_01791 or LHLLFIHP_01982 or LHLLFIHP_02501 | -
2-Methylacetyl-CoA thiolase | 2-Methyl-3-acetoacetyl-CoA + CoA -> Acetyl-CoA + Propanoyl-CoA | cytosol | 2.3.1.16, 2.3.1.9 | LHLLFIHP_00021 or LHLLFIHP_01266 or LHLLFIHP_01516 or LHLLFIHP_02049 | -
Methylcrotonoyl-CoA carboxylase | 3-Methylbut-2-enoyl-CoA + ATP + Bicarbonate -> 3-Methylglutaconyl-CoA + ADP + H+ + Phosphate | cytosol | 6.4.1.4 | LHLLFIHP_02044 and LHLLFIHP_02045 | -
Methylglutaconyl-CoA hydratase | 3-Methylglutaconyl-CoA + H2O <-> Hydroxymethylglutaryl CoA | cytosol | 4.2.1.18 | LHLLFIHP_00121 | -
MCTC_1 | 3-Methylbut-2-enoyl-CoA + ATP + Bicarbonate -> 3-Methylglutaconyl-CoA + ADP + Phosphate + H+ | cytosol | - | LHLLFIHP_02650 | -
2-oxoisovalerate dehydrogenase (acylating; 4-methyl-2-oxopentaoate) | 4-Methyl-2-oxopentanoate + CoA + NAD+ <-> CO2 + Isovaleryl-CoA + NADH | cytosol | 1.2.1.25 | LHLLFIHP_00035 or LHLLFIHP_01431 or LHLLFIHP_03290 | -
2-oxoisovalerate dehydrogenase (acylating; 3-methyl-2-oxobutanoate) | 3-Methyl-2-oxobutanoate + CoA + NAD+ -> CO2 + Isobutyryl-CoA + NADH | cytosol | 1.2.1.25 | LHLLFIHP_00035 or LHLLFIHP_01431 or LHLLFIHP_03290 | -
2-oxoisovalerate dehydrogenase (acylating; 3-methyl-2-oxopentanoate) | (S)-3-Methyl-2-oxopentanoate + CoA + NAD+ -> 2-Methylbutanoyl-CoA + CO2 + NADH | cytosol | 1.2.1.25 | LHLLFIHP_00035 or LHLLFIHP_01431 or LHLLFIHP_03290 | -

Genes: LHLLFIHP_00111, LHLLFIHP_00121, LHLLFIHP_01825, LHLLFIHP_01982, LHLLFIHP_03240, LHLLFIHP_00183, LHLLFIHP_01791, LHLLFIHP_02501, LHLLFIHP_00021, LHLLFIHP_01266, LHLLFIHP_01516, LHLLFIHP_02049, LHLLFIHP_02044, LHLLFIHP_02045, LHLLFIHP_02650, LHLLFIHP_00035, LHLLFIHP_01431, LHLLFIHP_03290